One subsystem of Achromobacter xylosoxidans GCA_016027035.1 (cristalzucsd/Achromobacter_xylosoxidans), a genome-scale metabolic model of Achromobacter xylosoxidans: 17 reactions and 19 genes.
The model file names no subsystems; reactions are grouped by the subsystem or pathway that their identifiers have in BiGG, VMH, KEGG or MetaCyc, so a group may be only a fragment of its pathway.

- L-Homoserine + Succinyl-CoA → O-Succinyl-L-homoserine + CoA in the cytoplasm. Homoserine O-succinyltransferase (EC 2.3.1.46), no gene assigned.
- L-Cysteine + O-Succinyl-L-homoserine → H+ + L-Cystathionine + Succinate in the cytoplasm. O-succinylhomoserine lyase (L-cysteine) (EC 2.5.1.48), encoded by G_QPR92280__46__1.
- L-Cystathionine + H2O → Ammonium + Pyruvate + L-Homocysteine in the cytoplasm. Cystathionine b-lyase (EC 4.4.1.8), encoded by G_QPR95905__46__1 or G_QPR93240__46__1 or G_QPR93313__46__1 or G_QPR96060__46__1.
- 5-Methyltetrahydrofolate + L-Homocysteine → H+ + L-Methionine + 5,6,7,8-Tetrahydrofolate in the cytoplasm. Methionine synthase (EC 2.1.1.13), encoded by G_QPR95548__46__1 or G_QPR92900__46__1 or G_QPR94396__46__1 or G_QPR97016__46__1.
- L-Methionine + ATP + H2O → Phosphate + S-Adenosyl-L-methionine + Diphosphate in the cytoplasm. Methionine adenosyltransferase (EC 2.5.1.6), encoded by G_QPR96236__46__1.
- L-Methionine + Hydrogen peroxide → H2O + L-methionine-R-sulfoxide in the cytoplasm. Methionine oxidation 2 (spontaneous), encoded by G_QPR98244__46__1 or G_QPR95553__46__1.
- Reduced thioredoxin + L-methionine-R-sulfoxide → L-Methionine + Oxidized thioredoxin + H2O in the cytoplasm. L-methionine-R-sulfoxide reductase (EC 1.8.4.14), encoded by G_QPR95292__46__1 or G_QPR94215__46__1 or (G_QPR95292__46__1 and G_QPR94215__46__1) or G_QPR93592__46__1 or G_QPR93259__46__1.
- Acetyl-CoA + L-Methionine ⇌ H+ + N-Acetylmethionine + CoA in the cytoplasm. L-amino acid N-acyltransferase, encoded by G_QPR94888__46__1.
- L-Methionine + Hydrogen peroxide → H2O + L-Methionine Sulfoxide in the cytoplasm. Methionine oxidation (spontaneous), encoded by G_QPR93622__46__1.
- Reduced thioredoxin + L-Methionine Sulfoxide → L-Methionine + Oxidized thioredoxin + H2O in the cytoplasm. L-methionine-S-oxide reductase (EC 1.8.4.14, 1.8.4.13), encoded by G_QPR95292__46__1 or G_QPR94215__46__1 or (G_QPR95292__46__1 and G_QPR94215__46__1) or G_QPR93592__46__1 or G_QPR93259__46__1.
- S-Adenosyl-L-homocysteine + H2O → S-Ribosyl-L-homocysteine + Adenine in the cytoplasm. S-adenosylhomocysteine nucleosidase (EC 3.2.2.9), no gene assigned.
- S-Ribosyl-L-homocysteine → 4,5-dihydroxy-2,3-pentanedione + L-Homocysteine in the cytoplasm. S-ribosylhomocysteine cleavage enzyme (EC 4.4.1.21), no gene assigned.
- 4,5-dihydroxy-2,3-pentanedione + ATP → H+ + ADP + (4S)-4-hydroxy-5-phosphonooxypentane-2,3-dione in the cytoplasm. Autoinducer-2 kinase, encoded by G_QPR95510__46__1.
- (4S)-4-hydroxy-5-phosphonooxypentane-2,3-dione → 3-hydroxy-5-phosphonooxypentane-2,4-dione in the cytoplasm. Phospho-AI-2 isomerase, no gene assigned.
- 3-hydroxy-5-phosphonooxypentane-2,4-dione + CoA → Dihydroxyacetone phosphate + Acetyl-CoA in the cytoplasm. 3-hydroxy-2,4-pentadione 5-phosphate thiolase, no gene assigned.
- 4,5-dihydroxy-2,3-pentanedione → (2R,4S)-2-methyl-2,4-dihydroxydihydrofuran-3-one in the cytoplasm. 4,5-dihydroxy-2,3-pentanedione cyclization (spontaneous), spontaneous (no gene).
- (2R,4S)-2-methyl-2,4-dihydroxydihydrofuran-3-one + H2O → (2R,4S)-2-methyl-2,3,3,4-tetrahydroxytetrahydrofuran in the cytoplasm. (2R,4S)-2-methyl-2,3,3,4-tetrahydroxytetrahydrofuran synthesis (spontaneous), spontaneous (no gene).

Genes: G_QPR96236__46__1, G_QPR95905__46__1, G_QPR93240__46__1, G_QPR93313__46__1, G_QPR96060__46__1, G_QPR95548__46__1, G_QPR92900__46__1, G_QPR94396__46__1, G_QPR97016__46__1, G_QPR95292__46__1, G_QPR94215__46__1, G_QPR93592__46__1, G_QPR93259__46__1, G_QPR98244__46__1, G_QPR95553__46__1, G_QPR95510__46__1, G_QPR94888__46__1, G_QPR92280__46__1, G_QPR93622__46__1

Subsystem: Methionine Metabolism